A KEGG organism pathway
Organism: Bifidobacterium breve S27 (Prokaryotes > Bacteria > Actinomycetota > Bifidobacterium) (part 1 of 4)
The steps and any description are KEGG's general ones. This genome's genes are matched to them by orthology.

[Reaction sequence 1]
1. Acetyl-[acyl-carrier protein] + Malonyl-[acyl-carrier protein] <=> Acetoacetyl-[acp]. Acetyl-[acyl-carrier protein] + Malonyl-[acyl-carrier protein] <=> Acetoacetyl-[acp] + CO2 + Acyl-carrier protein (R04355, EC 2.3.1.-). Catalysed by fatty acid synthase, bacteria type: fas (BS27_1711).
2. Acetoacetyl-[acp] <=> (3R)-3-Hydroxybutanoyl-[acyl-carrier protein]. (3R)-3-Hydroxybutanoyl-[acyl-carrier protein] + NADP+ <=> Acetoacetyl-[acp] + NADPH + H+ (R04533, EC 1.1.1.100, 2.3.1.-). Catalysed by 3-oxoacyl-[acyl-carrier protein] reductase: fabG (BS27_0144); fatty acid synthase, bacteria type: fas.
3. (3R)-3-Hydroxybutanoyl-[acyl-carrier protein] <=> But-2-enoyl-[acyl-carrier protein]. (3R)-3-Hydroxybutanoyl-[acyl-carrier protein] <=> But-2-enoyl-[acyl-carrier protein] + H2O (R04428, EC 2.3.1.-). Catalysed by fatty acid synthase, bacteria type: fas.
4. But-2-enoyl-[acyl-carrier protein] <=> Butyryl-[acp]. Butyryl-[acp] + NAD+ <=> But-2-enoyl-[acyl-carrier protein] + NADH + H+ (R04429, EC 2.3.1.-). Catalysed by fatty acid synthase, bacteria type: fas.
5. Butyryl-[acp] + Malonyl-[acyl-carrier protein] <=> 3-Oxohexanoyl-[acp]. Butyryl-[acp] + Malonyl-[acyl-carrier protein] <=> 3-Oxohexanoyl-[acp] + CO2 + Acyl-carrier protein (R04952, EC 2.3.1.-). Catalysed by fatty acid synthase, bacteria type: fas.
6. 3-Oxohexanoyl-[acp] <=> (3R)-3-Hydroxyhexanoyl-[acyl-carrier protein]. (3R)-3-Hydroxyhexanoyl-[acyl-carrier protein] + NADP+ <=> 3-Oxohexanoyl-[acp] + NADPH + H+ (R04953, EC 1.1.1.100, 2.3.1.-). Catalysed by 3-oxoacyl-[acyl-carrier protein] reductase: fabG; fatty acid synthase, bacteria type: fas.
7. (3R)-3-Hydroxyhexanoyl-[acyl-carrier protein] <=> trans-Hex-2-enoyl-[acp]. (3R)-3-Hydroxyhexanoyl-[acyl-carrier protein] <=> trans-Hex-2-enoyl-[acp] + H2O (R04954, EC 2.3.1.-). Catalysed by fatty acid synthase, bacteria type: fas.
8. trans-Hex-2-enoyl-[acp] <=> Hexanoyl-[acp]. Hexanoyl-[acp] + NAD+ <=> trans-Hex-2-enoyl-[acp] + NADH + H+ (R04955, EC 2.3.1.-). Catalysed by fatty acid synthase, bacteria type: fas.
9. Hexanoyl-[acp] + Malonyl-[acyl-carrier protein] <=> 3-Oxooctanoyl-[acp]. Hexanoyl-[acp] + Malonyl-[acyl-carrier protein] <=> 3-Oxooctanoyl-[acp] + CO2 + Acyl-carrier protein (R04957, EC 2.3.1.-). Catalysed by fatty acid synthase, bacteria type: fas.
10. 3-Oxooctanoyl-[acp] <=> (3R)-3-Hydroxyoctanoyl-[acyl-carrier protein]. (3R)-3-Hydroxyoctanoyl-[acyl-carrier protein] + NADP+ <=> 3-Oxooctanoyl-[acp] + NADPH + H+ (R04536, EC 1.1.1.100, 2.3.1.-). Catalysed by 3-oxoacyl-[acyl-carrier protein] reductase: fabG; fatty acid synthase, bacteria type: fas.
11. (3R)-3-Hydroxyoctanoyl-[acyl-carrier protein] <=> trans-Oct-2-enoyl-[acp]. (3R)-3-Hydroxyoctanoyl-[acyl-carrier protein] <=> trans-Oct-2-enoyl-[acp] + H2O (R04537, EC 2.3.1.-). Catalysed by fatty acid synthase, bacteria type: fas.
12. trans-Oct-2-enoyl-[acp] <=> Octanoyl-[acp]. Octanoyl-[acp] + NAD+ <=> trans-Oct-2-enoyl-[acp] + NADH + H+ (R04958, EC 2.3.1.-). Catalysed by fatty acid synthase, bacteria type: fas.
13. Octanoyl-[acp] + Malonyl-[acyl-carrier protein] <=> 3-Oxodecanoyl-[acp]. Octanoyl-[acp] + Malonyl-[acyl-carrier protein] <=> 3-Oxodecanoyl-[acp] + CO2 + Acyl-carrier protein (R04960, EC 2.3.1.-). Catalysed by fatty acid synthase, bacteria type: fas.
14. 3-Oxodecanoyl-[acp] <=> (3R)-3-Hydroxydecanoyl-[acyl-carrier protein]. (3R)-3-Hydroxydecanoyl-[acyl-carrier protein] + NADP+ <=> 3-Oxodecanoyl-[acp] + NADPH (R04534, EC 1.1.1.100, 2.3.1.-). Catalysed by 3-oxoacyl-[acyl-carrier protein] reductase: fabG; fatty acid synthase, bacteria type: fas.
15. (3R)-3-Hydroxydecanoyl-[acyl-carrier protein] <=> trans-Dec-2-enoyl-[acp]. (3R)-3-Hydroxydecanoyl-[acyl-carrier protein] <=> trans-Dec-2-enoyl-[acp] + H2O (R04535, EC 2.3.1.-). Catalysed by fatty acid synthase, bacteria type: fas.
16. trans-Dec-2-enoyl-[acp] <=> Decanoyl-[acp]. Decanoyl-[acp] + NAD+ <=> trans-Dec-2-enoyl-[acp] + NADH + H+ (R04961, EC 2.3.1.-). Catalysed by fatty acid synthase, bacteria type: fas.
17. Decanoyl-[acp] + Malonyl-[acyl-carrier protein] <=> 3-Oxododecanoyl-[acp]. Decanoyl-[acp] + Malonyl-[acyl-carrier protein] <=> 3-Oxododecanoyl-[acp] + CO2 + Acyl-carrier protein (R04963, EC 2.3.1.-). Catalysed by fatty acid synthase, bacteria type: fas.
18. 3-Oxododecanoyl-[acp] <=> (3R)-3-Hydroxydodecanoyl-[acyl-carrier protein]. (3R)-3-Hydroxydodecanoyl-[acyl-carrier protein] + NADP+ <=> 3-Oxododecanoyl-[acp] + NADPH + H+ (R04964, EC 1.1.1.100, 2.3.1.-). Catalysed by 3-oxoacyl-[acyl-carrier protein] reductase: fabG; fatty acid synthase, bacteria type: fas.
19. (3R)-3-Hydroxydodecanoyl-[acyl-carrier protein] <=> trans-Dodec-2-enoyl-[acp]. (3R)-3-Hydroxydodecanoyl-[acyl-carrier protein] <=> trans-Dodec-2-enoyl-[acp] + H2O (R04965, EC 2.3.1.-). Catalysed by fatty acid synthase, bacteria type: fas.
20. trans-Dodec-2-enoyl-[acp] <=> Dodecanoyl-[acyl-carrier protein]. Dodecanoyl-[acyl-carrier protein] + NAD+ <=> trans-Dodec-2-enoyl-[acp] + NADH + H+ (R04724, EC 2.3.1.-). Catalysed by fatty acid synthase, bacteria type: fas.
21. Dodecanoyl-[acyl-carrier protein] + Malonyl-[acyl-carrier protein] <=> 3-Oxotetradecanoyl-[acp]. Dodecanoyl-[acyl-carrier protein] + Malonyl-[acyl-carrier protein] <=> 3-Oxotetradecanoyl-[acp] + CO2 + Acyl-carrier protein (R04726, EC 2.3.1.-). Catalysed by fatty acid synthase, bacteria type: fas.
22. 3-Oxotetradecanoyl-[acp] <=> (3R)-3-Hydroxytetradecanoyl-[acyl-carrier protein]. (3R)-3-Hydroxytetradecanoyl-[acyl-carrier protein] + NADP+ <=> 3-Oxotetradecanoyl-[acp] + NADPH + H+ (R04566, EC 1.1.1.100, 2.3.1.-). Catalysed by 3-oxoacyl-[acyl-carrier protein] reductase: fabG; fatty acid synthase, bacteria type: fas.
23. (3R)-3-Hydroxytetradecanoyl-[acyl-carrier protein] <=> trans-Tetradec-2-enoyl-[acp]. (3R)-3-Hydroxytetradecanoyl-[acyl-carrier protein] <=> trans-Tetradec-2-enoyl-[acp] + H2O (R04568, EC 2.3.1.-). Catalysed by fatty acid synthase, bacteria type: fas.
24. trans-Tetradec-2-enoyl-[acp] <=> Tetradecanoyl-[acp]. Tetradecanoyl-[acp] + NAD+ <=> trans-Tetradec-2-enoyl-[acp] + NADH + H+ (R04966, EC 2.3.1.-). Catalysed by fatty acid synthase, bacteria type: fas.
25. Tetradecanoyl-[acp] + Malonyl-[acyl-carrier protein] <=> 3-Oxohexadecanoyl-[acp]. Tetradecanoyl-[acp] + Malonyl-[acyl-carrier protein] <=> 3-Oxohexadecanoyl-[acp] + CO2 + Acyl-carrier protein (R04968, EC 2.3.1.-). Catalysed by fatty acid synthase, bacteria type: fas.
26. 3-Oxohexadecanoyl-[acp] <=> (3R)-3-Hydroxypalmitoyl-[acyl-carrier protein]. (3R)-3-Hydroxypalmitoyl-[acyl-carrier protein] + NADP+ <=> 3-Oxohexadecanoyl-[acp] + NADPH + H+ (R04543, EC 1.1.1.100, 2.3.1.-). Catalysed by 3-oxoacyl-[acyl-carrier protein] reductase: fabG; fatty acid synthase, bacteria type: fas.
27. (3R)-3-Hydroxypalmitoyl-[acyl-carrier protein] <=> trans-Hexadec-2-enoyl-[acp]. (3R)-3-Hydroxypalmitoyl-[acyl-carrier protein] <=> trans-Hexadec-2-enoyl-[acp] + H2O (R04544, EC 2.3.1.-). Catalysed by fatty acid synthase, bacteria type: fas.
28. trans-Hexadec-2-enoyl-[acp] <=> Hexadecanoyl-[acp]. Hexadecanoyl-[acp] + NAD+ <=> trans-Hexadec-2-enoyl-[acp] + NADH + H+ (R04969, EC 2.3.1.-). Catalysed by fatty acid synthase, bacteria type: fas.

[Reaction sequence 2]
1. beta-D-Glucose 6-phosphate <=> D-Glucono-1,5-lactone 6-phosphate. beta-D-Glucose 6-phosphate + NADP+ <=> D-Glucono-1,5-lactone 6-phosphate + NADPH + H+ (R02736, EC 1.1.1.363, 1.1.1.49). Catalysed by glucose-6-phosphate 1-dehydrogenase: zwf (BS27_0243). Alternatively: beta-D-Glucose 6-phosphate + NAD+ <=> D-Glucono-1,5-lactone 6-phosphate + NADH + H+ (R10907, EC 1.1.1.363). Catalysed by glucose-6-phosphate 1-dehydrogenase: zwf.
2. D-Glucono-1,5-lactone 6-phosphate <=> 6-Phospho-D-gluconate. D-Glucono-1,5-lactone 6-phosphate + H2O <=> 6-Phospho-D-gluconate (R02035, EC 3.1.1.31). Catalysed by 6-phosphogluconolactonase: pgl (BS27_0241); 6-phosphogluconolactonase: BS27_0201.
3. 6-Phospho-D-gluconate <=> D-Ribulose 5-phosphate. 6-Phospho-D-gluconate + NADP+ <=> D-Ribulose 5-phosphate + CO2 + NADPH + H+ (R01528, EC 1.1.1.44). Catalysed by 6-phosphogluconate dehydrogenase: gnt (BS27_0240). Alternatively: 6-Phospho-D-gluconate + NAD+ <=> D-Ribulose 5-phosphate + CO2 + NADH + H+ (R10221, EC 1.1.1.343). Catalysed by 6-phosphogluconate dehydrogenase: gnt.
4. D-Ribulose 5-phosphate <=> D-Xylulose 5-phosphate (R01529, EC 5.1.3.1). Catalysed by ribulose-phosphate 3-epimerase: rpe1 (BS27_1044).
5. From the product of step 3: D-Ribulose 5-phosphate <=> D-Ribose 5-phosphate. D-Ribose 5-phosphate <=> D-Ribulose 5-phosphate (R01056, EC 5.3.1.6). Catalysed by ribose 5-phosphate isomerase A: rpi (BS27_1582).
6. D-Ribose 5-phosphate + D-Xylulose 5-phosphate <=> Sedoheptulose 7-phosphate + D-Glyceraldehyde 3-phosphate. Sedoheptulose 7-phosphate + D-Glyceraldehyde 3-phosphate <=> D-Ribose 5-phosphate + D-Xylulose 5-phosphate (R01641, EC 2.2.1.1). Catalysed by transketolase: tkt (BS27_1005).
7. Sedoheptulose 7-phosphate + D-Glyceraldehyde 3-phosphate <=> D-Erythrose 4-phosphate + D-Fructose 6-phosphate (R08575, EC 2.2.1.2). Catalysed by transaldolase: tal (BS27_1004).
8. D-Erythrose 4-phosphate + D-Xylulose 5-phosphate <=> D-Fructose 6-phosphate + D-Glyceraldehyde 3-phosphate. D-Fructose 6-phosphate + D-Glyceraldehyde 3-phosphate <=> D-Erythrose 4-phosphate + D-Xylulose 5-phosphate (R01067, EC 2.2.1.1). Catalysed by transketolase: tkt.
9. D-Fructose 6-phosphate <=> alpha-D-Glucose 6-phosphate. alpha-D-Glucose 6-phosphate <=> D-Fructose 6-phosphate (R13199, EC 5.3.1.9). Catalysed by glucose-6-phosphate isomerase: gpi (BS27_0409).
10. alpha-D-Glucose 6-phosphate <=> beta-D-Glucose 6-phosphate (R02739, EC 5.1.3.15, 5.3.1.9). Catalysed by glucose-6-phosphate 1-epimerase: BS27_0854; glucose-6-phosphate isomerase: gpi.

[Reaction sequence 3]
1. Pyruvate <=> (S)-2-Acetolactate. (S)-2-Acetolactate + CO2 <=> 2 Pyruvate (R00226, EC 2.2.1.6). Catalysed by acetolactate synthase I/II/III large subunit: ilvB (BS27_0388); acetolactate synthase I/III small subunit: ilvN (BS27_0387).
2. (S)-2-Acetolactate <=> 3-Hydroxy-3-methyl-2-oxobutanoic acid (R05071, EC 1.1.1.86). Catalysed by ketol-acid reductoisomerase: ilvC1 (BS27_0118), ilvC2 (BS27_0124).
3. 3-Hydroxy-3-methyl-2-oxobutanoic acid => (R)-2,3-Dihydroxy-3-methylbutanoate. (R)-2,3-Dihydroxy-3-methylbutanoate + NADP+ <=> 3-Hydroxy-3-methyl-2-oxobutanoic acid + NADPH + H+ (R04440, EC 1.1.1.86). Catalysed by ketol-acid reductoisomerase: ilvC1, ilvC2.
Alternative to steps 2-3: (S)-2-Acetolactate => (R)-2,3-Dihydroxy-3-methylbutanoate. (R)-2,3-Dihydroxy-3-methylbutanoate + NADP+ <=> (S)-2-Acetolactate + NADPH + H+ (R04439, EC 1.1.1.86). Catalysed by ketol-acid reductoisomerase: ilvC1, ilvC2.
4. (R)-2,3-Dihydroxy-3-methylbutanoate <=> 3-Methyl-2-oxobutanoic acid. (R)-2,3-Dihydroxy-3-methylbutanoate <=> 3-Methyl-2-oxobutanoic acid + H2O (R04441, EC 4.2.1.9). Catalysed by dihydroxy-acid dehydratase: ilvD (BS27_1415).
5. 3-Methyl-2-oxobutanoic acid <=> L-Valine. L-Valine + 2-Oxoglutarate <=> 3-Methyl-2-oxobutanoic acid + L-Glutamate (R01214, EC 2.6.1.42). Catalysed by branched-chain amino acid aminotransferase: ilvE (BS27_0935).
6. New starting compound: 2-Oxobutanoate <=> (S)-2-Aceto-2-hydroxybutanoate. Pyruvate + 2-Oxobutanoate <=> (S)-2-Aceto-2-hydroxybutanoate + CO2 (R08648, EC 2.2.1.6). Catalysed by acetolactate synthase I/II/III large subunit: ilvB; acetolactate synthase I/III small subunit: ilvN.
7. (S)-2-Aceto-2-hydroxybutanoate <=> (R)-3-Hydroxy-3-methyl-2-oxopentanoate (R05069, EC 1.1.1.86). Catalysed by ketol-acid reductoisomerase: ilvC1, ilvC2.
8. (R)-3-Hydroxy-3-methyl-2-oxopentanoate => (R)-2,3-Dihydroxy-3-methylpentanoate. (R)-2,3-Dihydroxy-3-methylpentanoate + NADP+ <=> (R)-3-Hydroxy-3-methyl-2-oxopentanoate + NADPH + H+ (R05068, EC 1.1.1.86). Catalysed by ketol-acid reductoisomerase: ilvC1, ilvC2.
9. (R)-2,3-Dihydroxy-3-methylpentanoate <=> (S)-3-Methyl-2-oxopentanoic acid. (R)-2,3-Dihydroxy-3-methylpentanoate <=> (S)-3-Methyl-2-oxopentanoic acid + H2O (R05070, EC 4.2.1.9). Catalysed by dihydroxy-acid dehydratase: ilvD.
10. (S)-3-Methyl-2-oxopentanoic acid <=> L-Isoleucine. L-Isoleucine + 2-Oxoglutarate <=> (S)-3-Methyl-2-oxopentanoic acid + L-Glutamate (R02199, EC 2.6.1.42). Catalysed by branched-chain amino acid aminotransferase: ilvE.

[Reaction sequence 4]
1. 5-Phospho-alpha-D-ribose 1-diphosphate + L-Glutamine <=> 5-Phosphoribosylamine. 5-Phosphoribosylamine + Diphosphate + L-Glutamate <=> L-Glutamine + 5-Phospho-alpha-D-ribose 1-diphosphate + H2O (R01072, EC 2.4.2.14). Catalysed by amidophosphoribosyltransferase: purF (BS27_0580).
2. 5-Phosphoribosylamine <=> 5'-Phosphoribosylglycinamide. ATP + 5-Phosphoribosylamine + Glycine <=> ADP + Orthophosphate + 5'-Phosphoribosylglycinamide (R04144, EC 6.3.4.13). Catalysed by phosphoribosylamine---glycine ligase: purD (BS27_0578).
3. 5'-Phosphoribosylglycinamide <=> 5'-Phosphoribosyl-N-formylglycinamide. Formate + ATP + 5'-Phosphoribosylglycinamide <=> ADP + Orthophosphate + 5'-Phosphoribosyl-N-formylglycinamide (R06974, EC 6.3.1.21). Catalysed by phosphoribosylglycinamide formyltransferase 2: purT (BS27_0590).
4. 5'-Phosphoribosyl-N-formylglycinamide <=> 2-(Formamido)-N1-(5'-phosphoribosyl)acetamidine. ATP + 5'-Phosphoribosyl-N-formylglycinamide + L-Glutamine + H2O <=> ADP + Orthophosphate + 2-(Formamido)-N1-(5'-phosphoribosyl)acetamidine + L-Glutamate (R04463, EC 6.3.5.3). Catalysed by phosphoribosylformylglycinamidine synthase: purL (BS27_0588).
5. 2-(Formamido)-N1-(5'-phosphoribosyl)acetamidine <=> Aminoimidazole ribotide. ATP + 2-(Formamido)-N1-(5'-phosphoribosyl)acetamidine <=> ADP + Orthophosphate + Aminoimidazole ribotide (R04208, EC 6.3.3.1). Catalysed by phosphoribosylformylglycinamidine cyclo-ligase: purM (BS27_0579).
6. Aminoimidazole ribotide <=> 5-Carboxyamino-1-(5-phospho-D-ribosyl)imidazole. ATP + Aminoimidazole ribotide + HCO3- <=> ADP + Orthophosphate + 5-Carboxyamino-1-(5-phospho-D-ribosyl)imidazole (R07404, EC 6.3.4.18). Catalysed by 5-(carboxyamino)imidazole ribonucleotide synthase: purK (BS27_0558).
7. 5-Carboxyamino-1-(5-phospho-D-ribosyl)imidazole <=> 1-(5-Phospho-D-ribosyl)-5-amino-4-imidazolecarboxylate (R07405, EC 5.4.99.18). Catalysed by 5-(carboxyamino)imidazole ribonucleotide mutase: purE (BS27_0557).
8. 1-(5-Phospho-D-ribosyl)-5-amino-4-imidazolecarboxylate <=> 1-(5'-Phosphoribosyl)-5-amino-4-(N-succinocarboxamide)-imidazole. ATP + 1-(5-Phospho-D-ribosyl)-5-amino-4-imidazolecarboxylate + L-Aspartate <=> ADP + Orthophosphate + 1-(5'-Phosphoribosyl)-5-amino-4-(N-succinocarboxamide)-imidazole (R04591, EC 6.3.2.6). Catalysed by phosphoribosylaminoimidazole-succinocarboxamide synthase: purC (BS27_0589).
9. 1-(5'-Phosphoribosyl)-5-amino-4-(N-succinocarboxamide)-imidazole <=> 1-(5'-Phosphoribosyl)-5-amino-4-imidazolecarboxamide. 1-(5'-Phosphoribosyl)-5-amino-4-(N-succinocarboxamide)-imidazole <=> Fumarate + 1-(5'-Phosphoribosyl)-5-amino-4-imidazolecarboxamide (R04559, EC 4.3.2.2). Catalysed by adenylosuccinate lyase: purB (BS27_1395).
10. 1-(5'-Phosphoribosyl)-5-amino-4-imidazolecarboxamide <=> 1-(5'-Phosphoribosyl)-5-formamido-4-imidazolecarboxamide. 10-Formyltetrahydrofolate + 1-(5'-Phosphoribosyl)-5-amino-4-imidazolecarboxamide <=> Tetrahydrofolate + 1-(5'-Phosphoribosyl)-5-formamido-4-imidazolecarboxamide (R04560, EC 2.1.2.3). Catalysed by phosphoribosylaminoimidazolecarboxamide formyltransferase / IMP cyclohydrolase: purH (BS27_1022).
11. 1-(5'-Phosphoribosyl)-5-formamido-4-imidazolecarboxamide <=> IMP. IMP + H2O <=> 1-(5'-Phosphoribosyl)-5-formamido-4-imidazolecarboxamide (R01127, EC 3.5.4.10). Catalysed by phosphoribosylaminoimidazolecarboxamide formyltransferase / IMP cyclohydrolase: purH.

[Reaction sequence 5]
1. L-Aspartate <=> 4-Phospho-L-aspartate. ATP + L-Aspartate <=> ADP + 4-Phospho-L-aspartate (R00480, EC 2.7.2.4). Catalysed by aspartate kinase: askA (BS27_0161).
2. 4-Phospho-L-aspartate <=> L-Aspartate 4-semialdehyde. L-Aspartate 4-semialdehyde + Orthophosphate + NADP+ <=> 4-Phospho-L-aspartate + NADPH + H+ (R02291, EC 1.2.1.11). Catalysed by aspartate-semialdehyde dehydrogenase: asd (BS27_0163).
3. L-Aspartate 4-semialdehyde <=> (2S,4S)-4-Hydroxy-2,3,4,5-tetrahydrodipicolinate. L-Aspartate 4-semialdehyde + Pyruvate <=> (2S,4S)-4-Hydroxy-2,3,4,5-tetrahydrodipicolinate + H2O (R10147, EC 4.3.3.7). Catalysed by 4-hydroxy-tetrahydrodipicolinate synthase: nanA (BS27_0173), dapA2 (BS27_0499).
4. (2S,4S)-4-Hydroxy-2,3,4,5-tetrahydrodipicolinate <=> 2,3,4,5-Tetrahydrodipicolinate. 2,3,4,5-Tetrahydrodipicolinate + NAD+ + H2O <=> (2S,4S)-4-Hydroxy-2,3,4,5-tetrahydrodipicolinate + NADH + H+ (R04198, EC 1.17.1.8). Catalysed by 4-hydroxy-tetrahydrodipicolinate reductase: dapB (BS27_0498). Alternatively: 2,3,4,5-Tetrahydrodipicolinate + NADP+ + H2O <=> (2S,4S)-4-Hydroxy-2,3,4,5-tetrahydrodipicolinate + NADPH + H+ (R04199, EC 1.17.1.8). Catalysed by 4-hydroxy-tetrahydrodipicolinate reductase: dapB.
5. 2,3,4,5-Tetrahydrodipicolinate <=> N-Succinyl-2-L-amino-6-oxoheptanedioate. Succinyl-CoA + 2,3,4,5-Tetrahydrodipicolinate + H2O <=> CoA + N-Succinyl-2-L-amino-6-oxoheptanedioate (R04365, EC 2.3.1.117). Catalysed by 2,3,4,5-tetrahydropyridine-2,6-dicarboxylate N-succinyltransferase: dapD (BS27_1485).
6. N-Succinyl-2-L-amino-6-oxoheptanedioate <=> N-Succinyl-LL-2,6-diaminoheptanedioate. N-Succinyl-LL-2,6-diaminoheptanedioate + 2-Oxoglutarate <=> N-Succinyl-2-L-amino-6-oxoheptanedioate + L-Glutamate (R04475, EC 2.6.1.17). Catalysed by acetylornithine/N-succinyldiaminopimelate aminotransferase: argD (BS27_0687).
7. N-Succinyl-LL-2,6-diaminoheptanedioate <=> LL-2,6-Diaminoheptanedioate. N-Succinyl-LL-2,6-diaminoheptanedioate + H2O <=> Succinate + LL-2,6-Diaminoheptanedioate (R02734, EC 3.5.1.18). Catalysed by succinyl-diaminopimelate desuccinylase: dapE (BS27_1731).
8. LL-2,6-Diaminoheptanedioate <=> meso-2,6-Diaminoheptanedioate (R02735, EC 5.1.1.7). Catalysed by diaminopimelate epimerase: dapF (BS27_0648).
9. meso-2,6-Diaminoheptanedioate <=> L-Lysine. meso-2,6-Diaminoheptanedioate <=> L-Lysine + CO2 (R00451, EC 4.1.1.20). Catalysed by diaminopimelate decarboxylase: lysA (BS27_1748).

[Reaction sequence 6 (genes listed for only part of it)]
1. L-Aspartate <=> 4-Phospho-L-aspartate. Reaction R00480 (askA), as in step 1 of reaction sequence 5.
2. 4-Phospho-L-aspartate <=> L-Aspartate 4-semialdehyde. Reaction R02291 (asd), as in step 2 of reaction sequence 5.
3. L-Aspartate 4-semialdehyde <=> L-Homoserine. L-Homoserine + NAD+ <=> L-Aspartate 4-semialdehyde + NADH + H+ (R01773, EC 1.1.1.3). Catalysed by homoserine dehydrogenase: thrA (BS27_1745). Alternatively: L-Homoserine + NADP+ <=> L-Aspartate 4-semialdehyde + NADPH + H+ (R01775, EC 1.1.1.3). Catalysed by homoserine dehydrogenase: thrA.
4. L-Homoserine <=> O-Succinyl-L-homoserine. Succinyl-CoA + L-Homoserine <=> CoA + O-Succinyl-L-homoserine (R01777, EC 2.3.1.46). Catalysed by homoserine O-succinyltransferase/O-acetyltransferase: metA (BS27_0310).
5. O-Succinyl-L-homoserine <=> L-Cystathionine. O-Succinyl-L-homoserine + L-Cysteine <=> L-Cystathionine + Succinate (R03260, EC 2.5.1.48). Catalysed by cystathionine gamma-synthase: metB (BS27_0530).
6. From the product of step 3: L-Homoserine <=> O-Phospho-L-homoserine. ATP + L-Homoserine <=> ADP + O-Phospho-L-homoserine (R01771, EC 2.7.1.39). Catalysed by homoserine kinase: thrB (BS27_1744).
7. O-Phospho-L-homoserine <=> L-Cystathionine. Reaction R13363. No gene is listed for this step.
8. L-Cystathionine <=> L-Homocysteine. L-Cystathionine + H2O <=> L-Homocysteine + Ammonia + Pyruvate (R01286, EC 4.4.1.13). Catalysed by cysteine-S-conjugate beta-lyase: metC1 (BS27_0641); cysteine-S-conjugate beta-lyase: metC2 (BS27_0806).
9. L-Homocysteine <=> L-Methionine. 5-Methyltetrahydropteroyltri-L-glutamate + L-Homocysteine <=> Tetrahydropteroyltri-L-glutamate + L-Methionine (R04405, EC 2.1.1.14). Catalysed by 5-methyltetrahydropteroyltriglutamate--homocysteine methyltransferase: metE (BS27_0967).

[Reaction sequence 7]
1. L-Glutamine <=> Carbamoyl phosphate. 2 ATP + L-Glutamine + HCO3- + H2O <=> 2 ADP + Orthophosphate + L-Glutamate + Carbamoyl phosphate (R00575, EC 6.3.5.5). Catalysed by carbamoyl-phosphate synthase large subunit: carB (BS27_0634); carbamoyl-phosphate synthase small subunit: carA (BS27_0633).
2. Carbamoyl phosphate <=> N-Carbamoyl-L-aspartate. Carbamoyl phosphate + L-Aspartate <=> Orthophosphate + N-Carbamoyl-L-aspartate (R01397, EC 2.1.3.2). Catalysed by aspartate carbamoyltransferase catalytic subunit: pyrB (BS27_0972); aspartate carbamoyltransferase regulatory subunit: pyrI (BS27_0973).
3. N-Carbamoyl-L-aspartate <=> (S)-Dihydroorotate. (S)-Dihydroorotate + H2O <=> N-Carbamoyl-L-aspartate (R01993, EC 3.5.2.3). Catalysed by dihydroorotase: pyrC (BS27_0974).
4. (S)-Dihydroorotate <=> Orotate. (S)-Dihydroorotate + Quinone <=> Orotate + Hydroquinone (R01868, EC 1.3.5.2). Catalysed by dihydroorotate dehydrogenase: pyrD2 (BS27_0480). Alternatively: (S)-Dihydroorotate + NAD+ <=> Orotate + H+ + NADH (R01869, EC 1.3.1.14). Catalysed by dihydroorotate dehydrogenase electron transfer subunit: pyrK (BS27_0976); dihydroorotate dehydrogenase (NAD+) catalytic subunit: pyrD1 (BS27_0977).
5. Orotate + 5-Phospho-alpha-D-ribose 1-diphosphate <=> Orotidine 5'-phosphate. Orotidine 5'-phosphate + Diphosphate <=> Orotate + 5-Phospho-alpha-D-ribose 1-diphosphate (R01870, EC 2.4.2.10). Catalysed by orotate phosphoribosyltransferase: pyrE1 (BS27_0279), pyrE2 (BS27_0978).
6. Orotidine 5'-phosphate <=> UMP. Orotidine 5'-phosphate <=> UMP + CO2 (R00965, EC 4.1.1.23). Catalysed by orotidine-5'-phosphate decarboxylase: pyrF2 (BS27_0635), pyrF1 (BS27_0975).

[Reaction sequence 8]
1. Oxaloacetate + Acetyl-CoA <=> Citrate. Citrate + CoA <=> Acetyl-CoA + H2O + Oxaloacetate (R00351, EC 2.3.3.1). Catalysed by citrate synthase: gltA (BS27_1486).
2. Citrate <=> Isocitrate. Citrate <=> cis-Aconitate + H2O (R01325, EC 4.2.1.3). Catalysed by aconitate hydratase A / 2-methylisocitrate dehydratase: acn (BS27_1217). Then: Isocitrate <=> cis-Aconitate + H2O (R01900, EC 4.2.1.3). Catalysed by aconitate hydratase A / 2-methylisocitrate dehydratase: acn. Alternatively: Citrate <=> Isocitrate (R01324, EC 4.2.1.3). Catalysed by aconitate hydratase A / 2-methylisocitrate dehydratase: acn.
3. Isocitrate <=> 2-Oxoglutarate. Isocitrate + NADP+ <=> Oxalosuccinate + NADPH + H+ (R01899, EC 1.1.1.42). Catalysed by isocitrate dehydrogenase: icdA (BS27_1087). Then: Oxalosuccinate <=> 2-Oxoglutarate + CO2 (R00268, EC 1.1.1.42). Catalysed by isocitrate dehydrogenase: icdA. Alternatively: Isocitrate + NADP+ <=> 2-Oxoglutarate + CO2 + NADPH + H+ (R00267, EC 1.1.1.42). Catalysed by isocitrate dehydrogenase: icdA.

[Reaction sequence 9]
1. D-Fructose 6-phosphate <=> D-Glucosamine 6-phosphate. L-Glutamine + D-Fructose 6-phosphate <=> L-Glutamate + D-Glucosamine 6-phosphate (R00768, EC 2.6.1.16). Catalysed by glutamine---fructose-6-phosphate transaminase (isomerizing): glmS (BS27_0514).
2. D-Glucosamine 6-phosphate <=> alpha-D-Glucosamine 1-phosphate. alpha-D-Glucosamine 1-phosphate <=> D-Glucosamine 6-phosphate (R02060, EC 5.4.2.10). Catalysed by phosphoglucosamine mutase: mrsA (BS27_0502).
3. alpha-D-Glucosamine 1-phosphate <=> N-Acetyl-alpha-D-glucosamine 1-phosphate. Acetyl-CoA + alpha-D-Glucosamine 1-phosphate <=> CoA + N-Acetyl-alpha-D-glucosamine 1-phosphate (R05332, EC 2.3.1.157). Catalysed by bifunctional UDP-N-acetylglucosamine pyrophosphorylase / glucosamine-1-phosphate N-acetyltransferase: glmU (BS27_0787).
4. N-Acetyl-alpha-D-glucosamine 1-phosphate <=> UDP-N-acetyl-alpha-D-glucosamine. UTP + N-Acetyl-alpha-D-glucosamine 1-phosphate <=> Diphosphate + UDP-N-acetyl-alpha-D-glucosamine (R00416, EC 2.7.7.23). Catalysed by bifunctional UDP-N-acetylglucosamine pyrophosphorylase / glucosamine-1-phosphate N-acetyltransferase: glmU.
5. UDP-N-acetyl-alpha-D-glucosamine <=> UDP-N-acetyl-3-(1-carboxyvinyl)-D-glucosamine. Phosphoenolpyruvate + UDP-N-acetyl-alpha-D-glucosamine <=> UDP-N-acetyl-3-(1-carboxyvinyl)-D-glucosamine + Orthophosphate (R00660, EC 2.5.1.7). Catalysed by UDP-N-acetylglucosamine 1-carboxyvinyltransferase: murA (BS27_1752).
6. UDP-N-acetyl-3-(1-carboxyvinyl)-D-glucosamine <=> UDP-N-acetylmuramate. UDP-N-acetylmuramate + NAD+ <=> UDP-N-acetyl-3-(1-carboxyvinyl)-D-glucosamine + NADH + H+ (R03191, EC 1.3.1.98). Catalysed by UDP-N-acetylmuramate dehydrogenase: murB (BS27_1654). Alternatively: UDP-N-acetylmuramate + NADP+ <=> UDP-N-acetyl-3-(1-carboxyvinyl)-D-glucosamine + NADPH + H+ (R03192, EC 1.3.1.98). Catalysed by UDP-N-acetylmuramate dehydrogenase: murB.

[Reaction sequence 10]
1. Glycerone phosphate <=> D-Glyceraldehyde 3-phosphate. D-Glyceraldehyde 3-phosphate <=> Glycerone phosphate (R01015, EC 5.3.1.1). Catalysed by triosephosphate isomerase (TIM): tpi (BS27_0997).
2. D-Glyceraldehyde 3-phosphate <=> 3-Phospho-D-glyceroyl phosphate. D-Glyceraldehyde 3-phosphate + Orthophosphate + NAD+ <=> 3-Phospho-D-glyceroyl phosphate + NADH + H+ (R01061, EC 1.2.1.12). Catalysed by glyceraldehyde 3-phosphate dehydrogenase (phosphorylating): gap (BS27_1255).
3. 3-Phospho-D-glyceroyl phosphate <=> 3-Phospho-D-glycerate. ATP + 3-Phospho-D-glycerate <=> ADP + 3-Phospho-D-glyceroyl phosphate (R01512, EC 2.7.2.3). Catalysed by phosphoglycerate kinase: pgk (BS27_0996).
4. 3-Phospho-D-glycerate <=> 2-Phospho-D-glycerate. 2-Phospho-D-glycerate <=> 3-Phospho-D-glycerate (R01518, EC 5.4.2.11). Catalysed by 2,3-bisphosphoglycerate-dependent phosphoglycerate mutase: BS27_1148, gpm2 (BS27_1556).
5. 2-Phospho-D-glycerate <=> Phosphoenolpyruvate. 2-Phospho-D-glycerate <=> Phosphoenolpyruvate + H2O (R00658, EC 4.2.1.11). Catalysed by enolase 1/2/3: eno (BS27_0733).
6. Phosphoenolpyruvate <=> Pyruvate. ATP + Pyruvate <=> ADP + Phosphoenolpyruvate (R00200, EC 2.7.1.40). Catalysed by pyruvate kinase: pyk (BS27_0765).

[Reaction sequence 11]
1. L-Glutamate <=> N-Acetyl-L-glutamate. Acetyl-CoA + L-Glutamate <=> CoA + N-Acetyl-L-glutamate (R00259, EC 2.3.1.1). Catalysed by glutamate N-acetyltransferase / amino-acid N-acetyltransferase: argJ (BS27_0685).
2. N-Acetyl-L-glutamate <=> N-Acetyl-L-glutamate 5-phosphate. ATP + N-Acetyl-L-glutamate <=> ADP + N-Acetyl-L-glutamate 5-phosphate (R02649, EC 2.7.2.8). Catalysed by acetylglutamate kinase: argB (BS27_0686).
3. N-Acetyl-L-glutamate 5-phosphate <=> N-Acetyl-L-glutamate 5-semialdehyde. N-Acetyl-L-glutamate 5-semialdehyde + Orthophosphate + NADP+ <=> N-Acetyl-L-glutamate 5-phosphate + NADPH + H+ (R03443, EC 1.2.1.38). Catalysed by N-acetyl-gamma-glutamyl-phosphate reductase: argC (BS27_0684).
4. N-Acetyl-L-glutamate 5-semialdehyde <=> N-Acetylornithine. N-Acetylornithine + 2-Oxoglutarate <=> N-Acetyl-L-glutamate 5-semialdehyde + L-Glutamate (R02283, EC 2.6.1.11). Catalysed by acetylornithine/N-succinyldiaminopimelate aminotransferase: argD.
5. N-Acetylornithine <=> L-Ornithine. N-Acetylornithine + L-Glutamate <=> L-Ornithine + N-Acetyl-L-glutamate (R02282, EC 2.3.1.35). Catalysed by glutamate N-acetyltransferase / amino-acid N-acetyltransferase: argJ.

[Reaction sequence 12]
1. alpha-D-Glucose <=> alpha-D-Glucose 6-phosphate. ATP + alpha-D-Glucose <=> ADP + alpha-D-Glucose 6-phosphate (R01786, EC 2.7.1.2). Catalysed by glucokinase: BS27_0166, BS27_0852. Alternatively: Polyphosphate + alpha-D-Glucose <=> Polyphosphate + alpha-D-Glucose 6-phosphate (R02189, EC 2.7.1.63). Catalysed by polyphosphate glucokinase: BS27_1344.
2. alpha-D-Glucose 6-phosphate <=> D-Glucose 1-phosphate. D-Glucose 1-phosphate <=> alpha-D-Glucose 6-phosphate (R00959, EC 5.4.2.2). Catalysed by phosphoglucomutase: pgm (BS27_1577).
3. D-Glucose 1-phosphate <=> UDP-glucose. UTP + D-Glucose 1-phosphate <=> Diphosphate + UDP-glucose (R00289, EC 2.7.7.9). Catalysed by UTP--glucose-1-phosphate uridylyltransferase: ugpA (BS27_1028).

[Reaction sequence 13]
1. 3-Methyl-2-oxobutanoic acid + Acetyl-CoA <=> alpha-Isopropylmalate. alpha-Isopropylmalate + CoA <=> Acetyl-CoA + 3-Methyl-2-oxobutanoic acid + H2O (R01213, EC 2.3.3.13). Catalysed by 2-isopropylmalate synthase: leuA (BS27_0180).
2. alpha-Isopropylmalate => (2R,3S)-3-Isopropylmalate. alpha-Isopropylmalate <=> 2-Isopropylmaleate + H2O (R03968, EC 4.2.1.33). Catalysed by 3-isopropylmalate/(R)-2-methylmalate dehydratase large subunit: leuC (BS27_1763); 3-isopropylmalate/(R)-2-methylmalate dehydratase small subunit: leuD (BS27_1762). Then: (2R,3S)-3-Isopropylmalate <=> 2-Isopropylmaleate + H2O (R04001, EC 4.2.1.33). Catalysed by 3-isopropylmalate/(R)-2-methylmalate dehydratase large subunit: leuC; 3-isopropylmalate/(R)-2-methylmalate dehydratase small subunit: leuD.
3. (2R,3S)-3-Isopropylmalate <=> 4-Methyl-2-oxopentanoate. (2R,3S)-3-Isopropylmalate + NAD+ <=> (2S)-2-Isopropyl-3-oxosuccinate + NADH + H+ (R04426, EC 1.1.1.85). Catalysed by 3-isopropylmalate dehydrogenase: leuB (BS27_0475). Then: 4-Methyl-2-oxopentanoate + CO2 <=> (2S)-2-Isopropyl-3-oxosuccinate (R01652). Non-enzymatic.

[Reaction sequence 14]
1. D-Glucose 1-phosphate <=> dTDP-glucose. dTTP + D-Glucose 1-phosphate <=> Diphosphate + dTDP-glucose (R02328, EC 2.7.7.24). Catalysed by glucose-1-phosphate thymidylyltransferase: rmlA (BS27_1796).
2. dTDP-glucose <=> dTDP-4-oxo-6-deoxy-D-glucose. dTDP-glucose <=> dTDP-4-oxo-6-deoxy-D-glucose + H2O (R06513, EC 4.2.1.46). Catalysed by dTDP-glucose 4,6-dehydratase: rmlB (BS27_1798).
3. dTDP-4-oxo-6-deoxy-D-glucose <=> dTDP-4-dehydro-beta-L-rhamnose (R06514, EC 5.1.3.13). Catalysed by dTDP-4-dehydrorhamnose 3,5-epimerase/reductase: rmlC_rmlD (BS27_1797).
4. dTDP-4-dehydro-beta-L-rhamnose <=> dTDP-L-rhamnose. dTDP-L-rhamnose + NADP+ <=> dTDP-4-dehydro-beta-L-rhamnose + NADPH + H+ (R02777, EC 1.1.1.133). Catalysed by dTDP-4-dehydrorhamnose 3,5-epimerase/reductase: rmlC_rmlD.

[Reaction sequence 15]
1. 3-Phospho-D-glycerate <=> 3-Phosphonooxypyruvate. 3-Phospho-D-glycerate + NAD+ <=> 3-Phosphonooxypyruvate + NADH + H+ (R01513, EC 1.1.1.95). Catalysed by D-3-phosphoglycerate dehydrogenase / 2-oxoglutarate reductase: serA1 (BS27_1291).
2. 3-Phosphonooxypyruvate <=> O-Phospho-L-serine. O-Phospho-L-serine + 2-Oxoglutarate <=> 3-Phosphonooxypyruvate + L-Glutamate (R04173, EC 2.6.1.52). Catalysed by phosphoserine aminotransferase: serC (BS27_1552).
3. O-Phospho-L-serine <=> L-Serine. O-Phospho-L-serine + H2O <=> L-Serine + Orthophosphate (R00582, EC 3.1.3.3). Catalysed by phosphoserine phosphatase: serB1 (BS27_1411).

Name of this pathway: Metabolic pathways - Bifidobacterium breve S27
KEGG pathway bbrs01100
Class: Pathway map
